superpathway of glucose and xylose degradation in an organism or community that the file does not name
Subsystem of output_pathwaytools_ec042 (PaulineGHG/aucomana), a genome-scale metabolic model of an organism or community that the file does not name. It holds 7 reactions and 12 genes.

1. enolase (2PGADEHYDRAT-RXN)
   2-phospho-D-glycerate <-> H2O + phosphoenolpyruvate  (cytosol)
   Genes: EC042_2978

2. pyruvate kinase I (PEPDEPHOS-RXN)
   phosphoenolpyruvate + ADP + H+ -> pyruvate + ATP  (cytosol)
   Genes: (EC042_2021) or (EC042_1843)

3. D-lactate dehydrogenase (DLACTDEHYDROGNAD-RXN)
   (R)-lactate + NAD+ <-> pyruvate + NADH + H+  (cytosol)
   Genes: (EC042_2366) or (EC042_1527)

4. transketolase 2 (2TRANSKETO-RXN)
   D-erythrose 4-phosphate + D-xylulose 5-phosphate <-> β-D-fructofuranose 6-phosphate + D-glyceraldehyde 3-phosphate  (cytosol)
   Genes: (EC042_2664) or (EC042_3144)

5. glyceraldehyde-3-phosphate dehydrogenase C (GAPOXNPHOSPHN-RXN)
   D-glyceraldehyde 3-phosphate + phosphate + NAD+ <-> H+ + 3-phospho-D-glyceroyl phosphate + NADH  (cytosol)
   Genes: (EC042_1547) or (EC042_1945)

6. phosphoglycerate kinase (PHOSGLYPHOS-RXN)
   3-phospho-D-glycerate + ATP <-> 3-phospho-D-glyceroyl phosphate + ADP  (cytosol)
   Genes: EC042_3135

7. phosphoglycerate mutase 2 (3PGAREARR-RXN)
   2-phospho-D-glycerate <-> 3-phospho-D-glycerate  (cytosol)
   Genes: (EC042_3922) or (EC042_4892)